One subsystem of EMBL GEMs Bacteroides stercoris ATCC 43183, a genome-scale metabolic model of Bacteroides stercoris ATCC 43183: 91 reactions and 38 genes.
The model file names no subsystems; reactions are grouped by the subsystem or pathway that their identifiers have in BiGG, VMH, KEGG or MetaCyc, so a group may be only a fragment of its pathway.

1. 2',3'-cyclic-nucleotide phosphodiesterase (UMP) (periplasm), EC 3.1.4.16
   2',3'-Cyclic UMP + H2O -> 3'-UMP + H+  (periplasm)
   Genes: BACSTE_RS08610

2. 3'-nucleotidase (UMP) (periplasm), EC 3.1.3.6
   3'-UMP + H2O -> Phosphate + Uridine  (periplasm)
   Genes: BACSTE_RS08610

3. 2',3'-cyclic-nucleotide phosphodiesterase (CMP) (periplasm), EC 3.1.4.16
   2',3'-Cyclic CMP + H2O -> 3'-cmp + H+  (periplasm)
   Genes: BACSTE_RS08610

4. 3'-nucleotidase (CMP) (periplasm), EC 3.1.3.6
   3'-cmp + H2O -> Cytidine + Phosphate  (periplasm)
   Genes: BACSTE_RS08610

5. 2',3'-cyclic-nucleotide phosphodiesterase (AMP) (periplasm), EC 3.1.4.16
   2',3'-Cyclic AMP + H2O -> 3'-AMP + H+  (periplasm)
   Genes: BACSTE_RS08610

6. 3'-nucleotidase (AMP) (periplasm), EC 3.1.3.6
   3'-AMP + H2O -> Adenosine + Phosphate  (periplasm)
   Genes: BACSTE_RS08610

7. 2',3'-cyclic-nucleotide phosphodiesterase (GMP) (periplasm), EC 3.1.4.16
   2',3'-Cyclic GMP + H2O -> 3'-GMP + H+  (periplasm)
   Genes: BACSTE_RS08610

8. 3'-nucleotidase (GMP) (periplasm), EC 3.1.3.6
   3'-GMP + H2O -> Guanosine + Phosphate  (periplasm)
   Genes: BACSTE_RS08610

9. Adenylate kinase, EC 2.7.4.3
   AMP + ATP <-> 2 ADP  (cytosol)
   Genes: BACSTE_RS15690

10. Adentylate kinase (GTP), EC 2.7.4.4
   AMP + GTP <-> ADP + GDP  (cytosol)
   Genes: gmk or BACSTE_RS15690

11. AMP nucleosidase, EC 3.2.2.4
   AMP + H2O -> Adenine + Alpha-D-Ribose 5-phosphate  (cytosol)
   Genes: BACSTE_RS06280

12. Adenine phosphoribosyltransferase, EC 2.4.2.8
   Adenine + 5-Phospho-alpha-D-ribose 1-diphosphate -> AMP + Diphosphate  (cytosol)
   Genes: BACSTE_RS10480

13. Purine-nucleoside phosphorylase (Adenosine), EC 2.4.2.1
   Adenosine + Phosphate <-> Adenine + Alpha-D-Ribose 1-phosphate  (cytosol)
   Genes: BACSTE_RS01190 or BACSTE_RS12735

14. Purine-nucleoside phosphorylase (Deoxyadenosine), EC 2.4.2.1
   Deoxyadenosine + Phosphate <-> 2-Deoxy-D-ribose 1-phosphate + Adenine  (cytosol)
   Genes: BACSTE_RS01190 or BACSTE_RS12735

15. Deoxyuridine phosphorylase, EC 2.4.2.4
   Deoxyuridine + Phosphate <-> 2-Deoxy-D-ribose 1-phosphate + Uracil  (cytosol)
   Genes: BACSTE_RS12735

16. Purine-nucleoside phosphorylase (Deoxyguanosine), EC 2.4.2.4
   Deoxyguanosine + Phosphate <-> 2-Deoxy-D-ribose 1-phosphate + Guanine  (cytosol)
   Genes: BACSTE_RS01190 or BACSTE_RS12735

17. Purine-nucleoside phosphorylase (Deoxyinosine), EC 2.4.2.4
   Deoxyinosine + Phosphate <-> 2-Deoxy-D-ribose 1-phosphate + Hypoxanthine  (cytosol)
   Genes: BACSTE_RS01190 or BACSTE_RS12735

18. Hypoxanthine phosphoribosyltransferase (Hypoxanthine), EC 2.4.2.8
   Hypoxanthine + 5-Phospho-alpha-D-ribose 1-diphosphate -> IMP + Diphosphate  (cytosol)
   Genes: BACSTE_RS05815 or hpt

19. 5'-nucleotidase (IMP), EC 3.1.3.5
   H2O + IMP -> Inosine + Phosphate  (cytosol)
   Genes: surE

20. Insosine kinase, EC 2.7.1.73
   ATP + Inosine -> ADP + H+ + IMP  (cytosol)

21. Purine-nucleoside phosphorylase (Inosine), EC 2.4.2.15
   Inosine + Phosphate <-> Hypoxanthine + Alpha-D-Ribose 1-phosphate  (cytosol)
   Genes: BACSTE_RS01190 or BACSTE_RS12735

22. Purine-nucleoside phosphorylase (Guanosine), EC 2.4.2.15
   Guanosine + Phosphate <-> Guanine + Alpha-D-Ribose 1-phosphate  (cytosol)
   Genes: BACSTE_RS01190 or BACSTE_RS12735

23. Guanine phosphoribosyltransferase, EC 2.4.2.8
   Guanine + 5-Phospho-alpha-D-ribose 1-diphosphate -> GMP + Diphosphate  (cytosol)
   Genes: BACSTE_RS05815 or hpt

24. Guanylate kinase (GMP:ATP), EC 2.7.4.8
   ATP + GMP <-> ADP + GDP  (cytosol)
   Genes: gmk

25. 5'-nucleotidase (GMP), EC 3.1.3.5
   GMP + H2O -> Guanosine + Phosphate  (cytosol)
   Genes: BACSTE_RS01880 or surE

26. Purine-nucleoside phosphorylase (Xanthosine), EC 2.4.2.1
   Phosphate + Xanthosine <-> Alpha-D-Ribose 1-phosphate + Xanthine  (cytosol)
   Genes: BACSTE_RS01190 or BACSTE_RS12735

27. Pyrimidine-nucleoside phosphorylase (uracil), EC 2.4.2.3
   Phosphate + Uridine <-> Alpha-D-Ribose 1-phosphate + Uracil  (cytosol)
   Genes: BACSTE_RS01190

28. Uracil phosphoribosyltransferase, EC 2.4.2.9
   5-Phospho-alpha-D-ribose 1-diphosphate + Uracil -> Diphosphate + UMP  (cytosol)
   Genes: upp

29. 5'-nucleotidase (UMP), EC 3.1.3.5
   H2O + UMP -> Phosphate + Uridine  (cytosol)
   Genes: BACSTE_RS03220 or BACSTE_RS01880 or surE

30. Uridine kinase  ATPUridine, EC 2.7.1.48
   ATP + Uridine -> ADP + H+ + UMP  (cytosol)
   Genes: udk or BACSTE_RS09090

31. UMP kinase, EC 2.7.4.4
   ATP + UMP <-> ADP + UDP  (cytosol)
   Genes: cmk or pyrH or panC

32. Uridine kinase (GTP:Uridine), EC 2.7.1.48
   GTP + Uridine -> GDP + H+ + UMP  (cytosol)
   Genes: udk or BACSTE_RS09090

33. Xanthine phosphoribosyltransferase, EC 2.4.2.8
   5-Phospho-alpha-D-ribose 1-diphosphate + Xanthine -> Diphosphate + Xanthosine 5'-phosphate  (cytosol)
   Genes: xpt or BACSTE_RS05815

34. 5'-nucleotidase (XMP), EC 3.1.3.5
   H2O + Xanthosine 5'-phosphate -> Phosphate + Xanthosine  (cytosol)
   Genes: BACSTE_RS01880 or surE

35. Ap4A synthetase, EC 2.7.7
   2 ATP + H+ -> P1,P4-Bis(5'-adenosyl) tetraphosphate + Diphosphate  (cytosol)
   Genes: lysS

36. Ap4A hydrolase, EC 3.6.1.41
   P1,P4-Bis(5'-adenosyl) tetraphosphate + H2O -> 2 ADP + 2 H+  (cytosol)

37. ATP amine hydrolysis (spontaneous), EC 3.5.4.18
   ATP + H+ + H2O -> ITP + Ammonium  (cytosol)
   Genes: none (spontaneous)

38. Adentylate kinase (ITP)
   AMP + ITP <-> ADP + IDP  (cytosol)
   Genes: BACSTE_RS15690

39. Nucleoside-triphosphatase (ITP), EC 3.6.1.5
   H2O + ITP -> H+ + IDP + Phosphate  (cytosol)
   Genes: rsgA

40. Nucleoside triphosphate pyrophosphorylase (itp), EC 3.6.1.8
   H2O + ITP -> H+ + IMP + Diphosphate  (cytosol)
   Genes: BACSTE_RS10350 or mazG

41. Cytosine deaminase, EC 3.5.4.1
   Cytosine + H+ + H2O -> Ammonium + Uracil  (cytosol)
   Genes: BACSTE_RS14865

42. Cytidylate kinase (CMP), EC 2.7.4.25
   ATP + CMP <-> ADP + CDP  (cytosol)
   Genes: cmk or panC

43. Ribonucleoside-diphosphate reductase (CDP), EC 1.17.4.1
   CDP + Reduced thioredoxin -> DCDP + H2O + Oxidized thioredoxin  (cytosol)
   Genes: BACSTE_RS07680 or BACSTE_RS14130 or trxA

44. Cytidylate kinase (dCMP), EC 2.7.4.25
   ATP + DCMP <-> ADP + DCDP  (cytosol)
   Genes: cmk

45. GTP diphosphohydrolase, EC 3.6.1.5
   GTP + 2 H2O -> GMP + 2 H+ + 2 Phosphate  (cytosol)
   Genes: BACSTE_RS12280

46. GTP amine hydrolysis (spontaneous)
   GTP + H+ + H2O -> Ammonium + XTP  (cytosol)
   Genes: none (spontaneous)

47. Nucleoside triphosphate pyrophosphorylase (xtp), EC 3.6.1.66
   H2O + XTP -> H+ + Diphosphate + Xanthosine 5'-phosphate  (cytosol)
   Genes: BACSTE_RS10350

48. Nicotinate-nucleotide adenylyltransferase, EC 2.7.7.18
   ATP + H+ + Nicotinate D-ribonucleotide <-> Deamino-NAD+ + Diphosphate  (cytosol)
   Genes: BACSTE_RS09215 or nadD

49. 5'-nucleotidase (CMP), EC 3.1.3.91
   CMP + H2O -> Cytidine + Phosphate  (cytosol)
   Genes: BACSTE_RS01880 or surE

50. Cytidine deaminase, EC 3.5.4.5
   Cytidine + H+ + H2O -> Ammonium + Uridine  (cytosol)
   Genes: BACSTE_RS03560

51. ATP:cytidine 5'-phosphotransferase, EC 2.7.1.48
   ATP + Cytidine -> ADP + CMP + H+  (cytosol)
   Genes: udk

52. Cytidine kinase (GTP), EC 2.7.1.48
   Cytidine + GTP -> CMP + GDP + H+  (cytosol)
   Genes: udk or BACSTE_RS09090

53. 5'-nucleotidase (AMP), EC 3.1.3.5
   AMP + H2O -> Adenosine + Phosphate  (cytosol)
   Genes: BACSTE_RS01880 or surE

54. Adenosine kinase, EC 2.7.1.74
   Adenosine + ATP -> ADP + AMP + H+  (cytosol)
   Genes: BACSTE_RS15690 or BACSTE_RS09140

55. Nucleoside-triphosphatase (GTP), EC 3.6.5.6
   GTP + H2O -> GDP + H+ + Phosphate  (cytosol)
   Genes: rsgA

56. Nucleoside-triphosphatase (CTP), EC 3.6.1.5
   CTP + H2O -> CDP + H+ + Phosphate  (cytosol)
   Genes: rsgA

57. Nucleoside triphosphate pyrophosphorylase (gtp), EC 3.6.1.8
   GTP + H2O -> GMP + H+ + Diphosphate  (cytosol)
   Genes: mazG

58. Nucleoside triphosphate pyrophosphorylase (ctp), EC 3.6.1.8
   CTP + H2O -> CMP + H+ + Diphosphate  (cytosol)
   Genes: mazG

59. Nucleoside triphosphate pyrophosphorylase (atp), EC 3.6.1.8
   ATP + H2O -> AMP + H+ + Diphosphate  (cytosol)
   Genes: mazG

60. Pyruvate kinase(2), EC 2.7.1.40
   H+ + Phosphoenolpyruvate + UDP -> Pyruvate + UTP  (cytosol)

61. Nucleoside triphosphate pyrophosphorylase (utp), EC 3.6.1.8
   H2O + UTP -> H+ + Diphosphate + UMP  (cytosol)
   Genes: mazG

62. Ribonucleoside triphosphate reductase  UTP, EC 1.17.4.2
   Reduced thioredoxin + UTP -> DUTP + H2O + Oxidized thioredoxin  (cytosol)
   Genes: BACSTE_RS03450

63. DUTP diphosphatase, EC 3.6.1.23
   DUTP + H2O -> DUMP + H+ + Diphosphate  (cytosol)
   Genes: dut

64. 5'-nucleotidase (dUMP), EC 3.1.3.89
   DUMP + H2O -> Deoxyuridine + Phosphate  (cytosol)
   Genes: BACSTE_RS03220 or BACSTE_RS01880 or surE

65. Deoxyuridine kinase (ATP:Deoxyuridine), EC 2.7.1.21
   ATP + Deoxyuridine -> ADP + DUMP + H+  (cytosol)
   Genes: BACSTE_RS03200

66. Thymidylate synthase, EC 2.1.1.45
   DUMP + 5,10-Methylenetetrahydrofolate -> 7,8-Dihydrofolate + DTMP  (cytosol)
   Genes: BACSTE_RS13665

67. DTMP kinase, EC 2.7.4.9
   ATP + DTMP <-> ADP + DTDP  (cytosol)

68. Nucleoside-diphosphate kinase (ATP:dTDP), EC 2.7.4.6
   ATP + DTDP <-> ADP + DTTP  (cytosol)

69. Nucleoside triphosphate pyrophosphorylase (dttp), EC 3.6.1.19
   DTTP + H2O -> DTMP + H+ + Diphosphate  (cytosol)
   Genes: mazG

70. 5'-nucleotidase (dTMP), EC 3.1.3.89
   DTMP + H2O -> Phosphate + Thymidine  (cytosol)
   Genes: BACSTE_RS03220 or BACSTE_RS01880 or surE

71. Thymidine kinase (ATP:thymidine), EC 2.7.1.21
   ATP + Thymidine -> ADP + DTMP + H+  (cytosol)
   Genes: BACSTE_RS03200

72. Uridylate kinase (dUMP), EC 2.7.4.9
   ATP + DUMP <-> ADP + DUDP  (cytosol)
   Genes: cmk or pyrH

73. Ribonucleoside-diphosphate reductase (ADP), EC 1.17.4.1
   ADP + Reduced thioredoxin -> DADP + H2O + Oxidized thioredoxin  (cytosol)
   Genes: BACSTE_RS07680 or BACSTE_RS14130 or trxA

74. Deoxyadenylate kinase, EC 2.7.4.3
   ATP + DAMP <-> ADP + DADP  (cytosol)
   Genes: BACSTE_RS13585 or BACSTE_RS15690

75. Ribonucleoside-diphosphate reductase (GDP), EC 1.17.4.1
   GDP + Reduced thioredoxin -> DGDP + H2O + Oxidized thioredoxin  (cytosol)
   Genes: BACSTE_RS07680 or BACSTE_RS14130 or trxA

76. Deoxyguanylate kinase (dGMP:ATP), EC 2.7.4.8
   ATP + DGMP <-> ADP + DGDP  (cytosol)
   Genes: gmk

77. Ribonucleoside-diphosphate reductase (UDP), EC 1.17.4.1
   Reduced thioredoxin + UDP -> DUDP + H2O + Oxidized thioredoxin  (cytosol)
   Genes: BACSTE_RS07680 or BACSTE_RS14130 or trxA

78. Ribonucleoside triphosphate reductase  ATP, EC 1.17.4.2
   ATP + Reduced thioredoxin -> DATP + H2O + Oxidized thioredoxin  (cytosol)
   Genes: BACSTE_RS03450

79. DATP amine hydrolysis (spontaneous)
   DATP + H+ + H2O -> DITP + Ammonium  (cytosol)
   Genes: none (spontaneous)

80. Nucleoside triphosphate pyrophosphorylase (ditp), EC 3.6.1.66
   DITP + H2O -> DIMP + H+ + Diphosphate  (cytosol)
   Genes: BACSTE_RS10350 or mazG

81. 5'-nucleotidase (dIMP)
   DIMP + H2O -> Deoxyinosine + Phosphate  (cytosol)

82. Nucleoside triphosphate pyrophosphorylase (datp), EC 3.6.1.19
   DATP + H2O -> DAMP + H+ + Diphosphate  (cytosol)
   Genes: mazG

83. 5'-nucleotidase (dAMP), EC 3.1.3.89
   DAMP + H2O -> Deoxyadenosine + Phosphate  (cytosol)
   Genes: BACSTE_RS01880 or surE

84. Ribonucleoside triphosphate reductase  GTP, EC 1.17.4.2
   GTP + Reduced thioredoxin -> DGTP + H2O + Oxidized thioredoxin  (cytosol)
   Genes: BACSTE_RS03450

85. Nucleoside triphosphate pyrophosphorylase (dgtp), EC 3.6.1.19
   DGTP + H2O -> DGMP + H+ + Diphosphate  (cytosol)
   Genes: mazG

86. 5'-nucleotidase (dGMP), EC 3.1.3.89
   DGMP + H2O -> Deoxyguanosine + Phosphate  (cytosol)
   Genes: BACSTE_RS01880 or surE

87. Nucleoside triphosphate tripolyhydrolase, EC 3.1.5.1
   DGTP + H2O -> Deoxyguanosine + Inorganic triphosphate  (cytosol)
   Genes: BACSTE_RS11180

88. Ribonucleoside triphosphate reductase  CTP, EC 1.17.4.2
   CTP + Reduced thioredoxin -> DCTP + H2O + Oxidized thioredoxin  (cytosol)
   Genes: BACSTE_RS03450

89. Nucleoside triphosphate pyrophosphorylase (dctp), EC 3.6.1.65
   DCTP + H2O -> DCMP + H+ + Diphosphate  (cytosol)
   Genes: mazG

90. 5'-nucleotidase (dCMP), EC 3.1.3.89
   DCMP + H2O -> Deoxycytidine + Phosphate  (cytosol)
   Genes: BACSTE_RS01880 or surE

91. Deoxycytidine deaminase, EC 3.5.4.5
   Deoxycytidine + H+ + H2O -> Deoxyuridine + Ammonium  (cytosol)
   Genes: BACSTE_RS03560

Subsystem: Nucleotide Salvage Pathway